One subsystem of AGORA2 Burkholderia cenocepacia H111, a genome-scale metabolic model of Burkholderia cenocepacia H111, version 2.01: 31 reactions and 103 genes.

1. L-Citramalyl-CoA hydro-lyase
   (3S)-citramalyl-CoA(5-) <=> H2O + itaconyl-CoA(5-)  (cytosol)
   Genes: dgoD [WP_006483258.1]

2. aldehyde dehydrogenase (aminoacetaldehyde, nad[c]), EC 1.2.1.3
   Aminoacetaldehyde + H2O + NAD+ <=> Glycine + 2 H+ + NADH  (cytosol)
   Genes: WP_006496861.1 or WL90_RS30065 [WP_006487205.1] or WP_006498763.1 or WP_043205090.1 or WP_006490987.1 or WP_006494851.1 or WP_006498068.1 or I35_RS32060 or I35_RS00330 or WP_006495765.1 or I35_RS26165 or WP_006497934.1 or WP_006495205.1 or WP_006489874.1 or I35_RS34075 or WP_034202085.1 or WP_006498168.1 or WP_043204823.1 or I35_RS31470 or WP_006498477.1 or I35_RS18410 or WP_006498565.1 or I35_RS15725 or I35_RS12435 or WP_006488133.1 or WP_006497163.1

3. Acyl-CoA hydrolase
   Acyl coenzyme A + H2O <=> R total + CoA + 2 H+  (cytosol)
   Genes: I35_RS13915 or I35_RS04790

4. (R)-Acetoin racemase
   (R)-Acetoin <=> (S)-Acetoin  (cytosol)
   Genes: I35_RS02010 or rpe [WP_006482066.1]

5. 2-Oxogluterate synthase, EC 1.2.4.2, 1.8.1.4, 2.3.1.61
   CO2 + NADH + Succinyl-CoA => 2-Oxoglutarate + CoA + NAD+  (cytosol)
   Genes: I35_RS07025 or I35_RS07035 or I35_RS07030

6. alcohol dehydrogenase (glycerol), EC 1.1.1.1
   D-Glyceraldehyde + H+ + NADH <=> Glycerol + NAD+  (cytosol)
   Genes: WP_006498219.1 or I35_RS30870 or WP_006495681.1 or WP_043204735.1 or WP_006494966.1 or WP_006490967.1 or WP_006494194.1 or WP_043205770.1 or WP_006485962.1 or I35_RS26230 or I35_RS18415 or WP_006495784.1 or WL90_RS28520 [WP_006494850.1] or I35_RS20200 or WP_034202077.1 or I35_RS23570 or I35_RS18865 or I35_RS21255 or I35_RS30380 or WP_006497966.1 or WP_006497316.1 or WP_006498291.1 or WL90_RS26380 [WP_006495922.1] or WP_006497650.1 or WL90_RS13960 [WP_006477897.1] or I35_RS15875

7. 2-Hydroxyethylenedicarboxylate hydro-lyase
   enol-Oxaloacetate <=> Acetylenedicarboxylate + H2O  (cytosol)
   Genes: WL90_RS05195 [WP_006486900.1] or WP_006496109.1

8. acetylenedicarboxylate carboxy-lyase (pyruvate-forming)
   Acetylenedicarboxylate + H2O + H+ <=> CO2 + Pyruvate  (cytosol)
   Genes: WL90_RS05195 [WP_006486900.1] or WP_006496109.1

9. 2-aceto-2-hydroxybutanoate synthase, EC 2.2.1.6
   2-Oxobutanoate + H+ + Pyruvate => (S)-2-Aceto-2-hydroxybutanoate + CO2  (cytosol)
   Genes: WL90_RS11965 [WP_012492736.1] or WL90_RS25180 [WP_006490980.1]

10. 4-hydroxy-2-oxohexanoate pyruvate-lyase (propanal-forming)
   Propanal + Pyruvate <=> 4-Hydroxy-2-oxohexanoate  (cytosol)
   Genes: I35_RS26455 or I35_RS23810 or WP_006498893.1 or dmpG [WP_006483010.1]

11. D-Lactate Dehydrogenase, EC 1.1.1.28
   D-lactate + NAD+ <=> H+ + NADH + Pyruvate  (cytosol)
   Genes: I35_RS03445 or I35_RS03445

12. pyruvaldehyde NAD oxidoreductase
   H2O + methylglyoxal + NAD+ <=> 2 H+ + NADH + Pyruvate  (cytosol)
   Genes: WP_006495059.1 or WP_006497962.1 or WP_006494260.1

13. pyruvate oxidase, EC 1.2.2.2
   H2O + Pyruvate + Ubiquinone-8 => Acetate + CO2 + Ubiquinol-8  (cytosol)
   Genes: I35_RS18030

14. Lactaldehyde Dehydrogenase, EC 1.2.1.22
   H2O + (S)-lactaldehyde + NAD+ => 2 H+ + L-lactate + NADH  (cytosol)
   Genes: I35_RS28230

15. S lactate acetaldehyde lyase formate forming
   L-lactate => Acetaldehyde + Formate  (cytosol)
   Genes: I35_RS33805

16. acetaldehyde dehydrogenase (acetylating), EC 1.2.1.10
   Acetaldehyde + CoA + NAD+ <=> Acetyl-CoA + H+ + NADH  (cytosol)
   Genes: WP_006494785.1 or WP_006490293.1

17. Acetyl-CoA:carbon-dioxide ligase (ADP-forming), EC 6.4.1.2
   Acetyl-CoA + Carboxybiotin-carboxyl-carrier protein => Holocarboxylase (biotin covalent bound to Lys residue of apoC) + Malonyl-CoA  (cytosol)
   Genes: I35_RS10395 and I35_RS21060

18. phosphotransacetylase, EC 2.3.1.8
   Acetyl-CoA + phosphate <=> Acetyl phosphate + CoA  (cytosol)
   Genes: I35_RS21615 or WP_006490729.1 or WP_043204841.1

19. acylphosphatase (2), EC 3.6.1.7
   Acetyl phosphate + H2O => Acetate + H+ + phosphate  (cytosol)
   Genes: I35_RS29520

20. L-Lactate dehydrogenase, irreversible
   2 Ferricytochrome c + L-lactate => 2 Ferrocytochrome C + 2 H+ + Pyruvate  (cytosol)
   Genes: I35_RS08420 or I35_RS27235

21. L-Lactate dehydrogenase (ubiquinone), EC 1.1.2.3
   L-lactate + Ubiquinone-8 => Pyruvate + Ubiquinol-8  (cytosol)
   Genes: I35_RS08420 or I35_RS27235

22. L-Lactate dehydrogenase (menaquinone), EC 1.1.2.3
   L-lactate + Menaquinone 8 => Menaquinol 8 + Pyruvate  (cytosol)
   Genes: I35_RS08420 or I35_RS27235

23. Lactaldehyde Dehydrogenase, EC 1.2.1.23
   H2O + (R)-lactaldehyde + NAD+ => 2 H+ + D-lactate + NADH  (cytosol)
   Genes: WP_006495059.1 or WP_006497962.1 or WP_006494260.1

24. D-Lactate dehydrogenase irreversible, EC 1.1.2.4, 1.1.2.5
   2 Ferricytochrome c + D-lactate => 2 Ferrocytochrome C + 2 H+ + Pyruvate  (cytosol)
   Genes: I35_RS03445

25. D-lactate dehydrogenase, EC 1.1.2.4
   D-lactate + Ubiquinone-8 => Pyruvate + Ubiquinol-8  (cytosol)
   Genes: I35_RS03445

26. Malic Enzyme (NADP), EC 1.1.1.40
   L-malate + NADP+ => CO2 + NADPH + Pyruvate  (cytosol)
   Genes: WP_006497424.1 or WP_006495745.1 or I35_RS18640 or I35_RS02500 or I35_RS00985

27. Methylglyoxal Synthase, EC 4.2.3.3
   Dihydroxyacetone phosphate => methylglyoxal + phosphate  (cytosol)
   Genes: WL90_RS12095 [WP_006478230.1] or I35_RS11585

28. Lactoylglutathione Lyase, EC 4.4.1.5
   Reduced glutathione + methylglyoxal => (R)-S-lactoylglutathionate(1-)  (cytosol)
   Genes: I35_RS20950 or gloA [WP_006477863.1] or WP_006498690.1 or I35_RS13870

29. Hydroxyacylglutathione Hydrolase, EC 3.1.2.6
   H2O + (R)-S-lactoylglutathionate(1-) => Reduced glutathione + H+ + D-lactate  (cytosol)
   Genes: I35_RS05805 or WP_006497620.1

30. phosphoenolpyruvate carboxylase, EC 4.1.1.31
   CO2 + H2O + Phosphoenolpyruvate => H+ + Oxaloacetate + phosphate  (cytosol)
   Genes: (I35_RS12475 or ppc [WP_006491191.1]) or (I35_RS33055 or I35_RS25750)

31. Pyrophosphate:oxaloacetate carboxy-lyase (transphosphorylating)
   Oxaloacetate + Diphosphate => CO2 + Phosphoenolpyruvate + phosphate  (cytosol)
   Genes: WP_006496612.1

Genes: dgoD, WP_006496861.1, WL90_RS30065, WP_006498763.1, WP_043205090.1, WP_006490987.1, WP_006494851.1, WP_006498068.1, I35_RS32060, I35_RS00330, WP_006495765.1, I35_RS26165, WP_006497934.1, WP_006495205.1, WP_006489874.1, I35_RS34075, WP_034202085.1, WP_006498168.1, WP_043204823.1, I35_RS31470, WP_006498477.1, I35_RS18410, WP_006498565.1, I35_RS15725, I35_RS12435, WP_006488133.1, WP_006497163.1, WP_006494785.1, WP_006490293.1, I35_RS10395, I35_RS21060, WL90_RS11965, WL90_RS25180, I35_RS13915, I35_RS04790, WL90_RS05195, WP_006496109.1, I35_RS02010, rpe, I35_RS29520, I35_RS07025, I35_RS07035, I35_RS07030, WP_006498219.1, I35_RS30870, WP_006495681.1, WP_043204735.1, WP_006494966.1, WP_006490967.1, WP_006494194.1, WP_043205770.1, WP_006485962.1, I35_RS26230, I35_RS18415, WP_006495784.1, WL90_RS28520, I35_RS20200, WP_034202077.1, I35_RS23570, I35_RS18865, I35_RS21255, I35_RS30380, WP_006497966.1, WP_006497316.1, WP_006498291.1, WL90_RS26380, WP_006497650.1, WL90_RS13960, I35_RS15875, I35_RS03445, I35_RS05805, WP_006497620.1, I35_RS26455, I35_RS23810, WP_006498893.1, dmpG, I35_RS33805, I35_RS28230, WP_006495059.1, WP_006497962.1, WP_006494260.1, I35_RS20950, gloA, WP_006498690.1, I35_RS13870, I35_RS08420, I35_RS27235, WP_006497424.1, WP_006495745.1, I35_RS18640, I35_RS02500, I35_RS00985, WL90_RS12095, I35_RS11585, I35_RS18030, I35_RS12475, ppc, I35_RS33055, I35_RS25750, WP_006496612.1, I35_RS21615, WP_006490729.1, WP_043204841.1

Subsystem: Pyruvate metabolism